2676753.3 (emmamglass/bacterialvaginosis_interactions): Cysteine and methionine metabolism
Organism: Bifidobacteriaceae bacterium NR043
18 reactions and 18 genes.
The model file names no subsystems; reactions are grouped by the subsystem or pathway that their identifiers have in BiGG, VMH, KEGG or MetaCyc, so a group may be only a fragment of its pathway.
Identifiers like gva:HMPREF0424_0584 are KEGG genes, often of other species, which seem to stand in for this genome's matching genes.

- (2R)-3-Sulfolactate + NAD <=> 3-Sulfopyruvate + NADH + H+ in the cytosol. (R)-2-hydroxyacid:NAD+ oxidoreductase (EC 1.1.1.272, 1.1.1.337), encoded by gva:HMPREF0424_0584.
- L-Cysteate + 2-Oxoglutarate <=> L-Glutamate + 3-Sulfopyruvate in the cytosol. L-Cysteate:2-oxoglutarate aminotransferase (EC 2.6.1.1), encoded by gva:HMPREF0424_1220.
- 3-Sulfinoalanine + 2-Oxoglutarate <=> 3-Sulfinopyruvate + L-Glutamate in the cytosol. 3-Sulfino-L-Alanine:2-Oxoglutarate Aminotransferase (EC 2.6.1.1), encoded by gva:HMPREF0424_1220.
- L-Glutamate + Mercaptopyruvate <=> 2-Oxoglutarate + L-Cysteine in the cytosol. CGT (EC 2.6.1.1, 2.6.1.3), encoded by gva:HMPREF0424_1220.
- 3-Mercaptolactate + NAD <=> Mercaptopyruvate + NADH + H+ in the cytosol. 3-Mercaptolactate:NAD+ oxidoreductase (EC 1.1.1.27), encoded by gva:HMPREF0424_0663.
- Acetyl-CoA + L-Serine <=> CoA + O-Acetyl-L-serine in the cytosol. Serine Acetyltransferase (EC 2.3.1.30), encoded by gvg:HMPREF0421_21032 or mpl:Mpal_1220.
- H2S + O-Acetyl-L-serine => Acetate + L-Cysteine in the cytosol. Cysteine Synthase (EC 2.5.1.47, 2.5.1.65), encoded by gvg:HMPREF0421_21031 or pfla:Pflav_073950.
- L-Serine <=> Dehydroalanine + H2O in the cytosol. L-Serine hydro-lyase (deaminating) (EC 4.3.1.17), encoded by gva:HMPREF0424_0569.
- 5-Methylthioadenosine + H2O <=> 5-Methylthio-D-ribose + Adenine in the cytosol. 5'-methylthioadenosine nucleosidase (EC 3.2.2.16, 3.2.2.9), encoded by gva:HMPREF0424_0220.
- H2O + S-Adenosyl-homocysteine <=> S-Ribosylhomocysteine + Adenine in the cytosol. S-Adenosyl-L-homocysteine homocysteinylribohydrolase (EC 3.2.2.9), encoded by gva:HMPREF0424_0220.
- S-Ribosylhomocysteine => N-(3-Oxododecanoyl)homoserine lactone + Homocysteine in the cytosol. S-(5-deoxy-D-ribos-5-yl)-L-homocysteine homocysteine-lyase[(4S)-4,5-dihydroxypentan-2,3-dione-forming] (EC 4.4.1.21), encoded by gva:HMPREF0424_1054.
- 5-Methyltetrahydrofolate + Homocysteine <=> L-Methionine + Tetrahydrofolate in the cytosol. 5-Methyltetrahydrofolate:L-homocysteine S-methyltransferase (EC 2.1.1.13), encoded by daa:AKL17_2636.
- L-Methionine + H2O + ATP => Phosphate + PPi + S-Adenosyl-L-methionine + H+ in the cytosol. Methionine Adenosyltransferase (EC 2.5.1.6), encoded by gva:HMPREF0424_0913.
- DNA cytosine + S-Adenosyl-L-methionine <=> DNA 5-methylcytosine + S-Adenosyl-homocysteine + H+ in the cytosol. DNA (cytosine-5-)-methyltransferase (EC 2.1.1.37), encoded by gvh:HMPREF9231_1365 or lsn:LSA_1p00140 or dsw:QR90_05065.
- Homocysteine + 5-Methyltetrahydropteroyltri-L-glutamate => L-Methionine + Tetrahydropteroyltri-L-glutamate in the cytosol. 5-Methyltetrahydropteroyltriglutamate---Homocysteine S-Methyltransferase (EC 2.1.1.14), encoded by gva:HMPREF0424_0934.
- Succinyl-CoA + L-Homoserine => O-Succinyl-L-homoserine + CoA in the cytosol. Homoserine O-Succinyltransferase (EC 2.3.1.46), encoded by gva:HMPREF0424_0141.
- Acetyl-CoA + L-Homoserine => CoA + O-Acetyl-L-homoserine in the cytosol. Acetyl-CoA:L-homoserine O-acetyltransferase (EC 2.3.1.31), encoded by gva:HMPREF0424_0141.
- O-Acetyl-L-homoserine + H2S => Homocysteine + Acetate in the cytosol. O-Acetyl-L-Homoserine:Hydrogen Sulfide S-(3-Amino-3-Carboxypropyl)Transferase (EC 2.5.1.49, 4.2.99.10), encoded by gva:HMPREF0424_0640.

Genes: gva:HMPREF0424_0584, gvg:HMPREF0421_21031, pfla:Pflav_073950, gva:HMPREF0424_0663, gva:HMPREF0424_0913, gva:HMPREF0424_0640, gvh:HMPREF9231_1365, lsn:LSA_1p00140, dsw:QR90_05065, daa:AKL17_2636, gvg:HMPREF0421_21032, mpl:Mpal_1220, gva:HMPREF0424_0569, gva:HMPREF0424_1054, gva:HMPREF0424_0220, gva:HMPREF0424_1220, gva:HMPREF0424_0934, gva:HMPREF0424_0141